Psychrobacter_cryohalolentis_S24_bc20_testmultiplegenomes (TheMEMOLab/SalmonMicrobialGenomeAtlas_SMGA): Reactions with no subsystem (part 1 of 3)
Organism: Psychrobacter cryohalolentis
295 reactions and 206 genes.

reaction | equation | compartment | EC | gene rule | PMID
polyphosphate kinase | ATP + H+ + Diphosphate <=> ADP + Inorganic triphosphate | cytosol | 2.7.4.1 | Psychrobacter_cryohalolentis_S24_bc20__testmultiplegenomes.RAST.CDS.2045 | -
adenylate kinase Inorganic triphosphate | AMP + Inorganic triphosphate <=> ADP + Diphosphate | cytosol | - | Psychrobacter_cryohalolentis_S24_bc20__testmultiplegenomes.RAST.CDS.1883 | -
R_rxn42230 | 2 ATP + Reduced-Flavoproteins + 2 Cbi(II) <=> 3 H+ + 2 Inorganic triphosphate + 2 Adenosyl cobinamide + Oxidized-Flavoproteins | cytosol | 2.5.1.17 | Psychrobacter_cryohalolentis_S24_bc20__testmultiplegenomes.RAST.CDS.1119 or Psychrobacter_cryohalolentis_S24_bc20__testmultiplegenomes.RAST.CDS.873 | -
D glucose 6 phosphate aldose ketose isomerase | D-Glucose 6-phosphate <=> D-Fructose 6-phosphate | cytosol | 5.3.1.9 | Psychrobacter_cryohalolentis_S24_bc20__testmultiplegenomes.RAST.CDS.124 | -
Cystathionine L homocysteine lyase deaminating | H2O + L-Cystathionine => Pyruvate + Ammonium + L-Homocysteine | cytosol | 4.4.1.8 | Psychrobacter_cryohalolentis_S24_bc20__testmultiplegenomes.RAST.CDS.12 | -
Dihydrolipoamide NAD plus oxidoreductase | NAD+ + Dihydrolipoamide <=> H+ + NADH + Lipoamide | cytosol | 1.8.1.4 | Psychrobacter_cryohalolentis_S24_bc20__testmultiplegenomes.RAST.CDS.119 or Psychrobacter_cryohalolentis_S24_bc20__testmultiplegenomes.RAST.CDS.842 | -
3 Hydroxy 2 methylpropanoate NAD plus oxidoreductase | NAD+ + 3-Hydroxy-2-methylpropanoate <=> H+ + NADH + 2-Methyl-3-oxopropanoate | cytosol | 1.1.1.31 | (Psychrobacter_cryohalolentis_S24_bc20__testmultiplegenomes.RAST.CDS.1361 or Psychrobacter_cryohalolentis_S24_bc20__testmultiplegenomes.RAST.CDS.1683 or Psychrobacter_cryohalolentis_S24_bc20__testmultiplegenomes.RAST.CDS.2412) or Psychrobacter_cryohalolentis_S24_bc20__testmultiplegenomes.RAST.CDS.1644 | -
2 Methyl 3 oxopropanoate NAD plus oxidoreductase CoA propanoylating | NAD+ + CoA + 2-Methyl-3-oxopropanoate <=> CO2 + NADH + Propanoyl-CoA | cytosol | 1.2.1.27 | Psychrobacter_cryohalolentis_S24_bc20__testmultiplegenomes.RAST.CDS.1648 | -
Branched chain acyl CoA dehydrogenase | FADH2 + Trans-2-Methylbut-2-enoyl-CoA => H+ + FAD + 2-Methylbutanoyl-CoA | cytosol | 1.3.99.12 | Psychrobacter_cryohalolentis_S24_bc20__testmultiplegenomes.RAST.CDS.1647 | -
O Succinylbenzoyl CoA 1 4 dihydroxy 2 naphthoate lyase | O-Succinylbenzoyl-CoA => CoA + 1,4-Dihydroxy-2-naphthoate | cytosol | 4.1.3.36 | unknown gene | -
S 2 Aceto 2 hydroxybutanoate pyruvate lyase carboxylating | Hydroxy ethyl Thiamin diphosphate + 2-Oxobutanoate <=> Thiamine diphosphate + (S)-2-Aceto-2-hydroxybutanoate | cytosol | 2.2.1.6 | Psychrobacter_cryohalolentis_S24_bc20__testmultiplegenomes.RAST.CDS.589 and Psychrobacter_cryohalolentis_S24_bc20__testmultiplegenomes.RAST.CDS.588 | -
GramNegativeBiomass auto biomass | 40.1102 ATP + 35.5403 H2O + 0.00280616 Thiamine diphosphate + 0.00280616 Riboflavin + 0.00280616 Fe2+ + 0.00280616 Iron (Fe3+) + 0.00280616 NAD+ + 0.00280616 NADP+ + 0.219088 L-Glutamate + 0.219088 L-Glutamine + 0.00280616 Reduced glutathione + 0.00280616 CoA + 0.0908319 UTP + 0.00280616 FMN + 0.00280616 FAD + 0.00280616 Pyridoxal 5'-phosphate + 0.127801 L-Methionine + 0.00280616 S-Adenosyl-L-methionine + 0.179456 L-Serine + 0.427934 L-Alanine + 0.00280616 Protoheme + 0.135407 GTP + 0.200831 L-Aspartate + 0.50987 Glycine + 0.00280616 UDP-N-acetyl-D-glucosamine + 0.285438 L-Lysine + 0.200831 L-Asparagine + 0.0841036 CTP + 0.00280616 Sulfate + 0.246697 L-Arginine + 0.00280616 Putrescine + 0.184355 L-Proline + 0.0472019 L-Tryptophan + 0.154519 L-Phenylalanine + 0.120677 L-Tyrosine + 0.0761465 L-Cysteine + 0.00280616 5,6,7,8-Tetrahydrofolate + 0.00280616 10-Formyltetrahydrofolate + 0.00280616 5-Methyltetrahydrofolate + 0.211073 L-Threonine + 0.00280616 Biotin + 0.375389 L-Leucine + 0.0184573 DATP + 0.0792636 L-Histidine + 0.352233 L-Valine + 0.00280616 Adenosylcobalamin + 0.0135866 DGTP + 0.0184573 DTTP + 0.241799 L-Isoleucine + 0.0135866 DCTP + 0.00280616 Siroheme + 0.0250106 Undecaprenyl diphosphate + 0.00280616 Zinc + 0.00280616 Spermidine + 0.00280616 Potassium + 0.00280616 ACP + 0.00280616 Calcium + 0.00280616 Copper + 0.00280616 Magnesium + 0.00280616 Manganese + 0.00280616 Chloride + 0.00280616 Co2+ + 0.00280616 Ubiquinone-8 + 0.00280616 Menaquinone 8 + 0.00280616 2-Demethylmenaquinone 8 + 0.0250106 Core oligosaccharide lipid A + 0.0311453 Phosphatidylglycerol (dioctadecanoyl, n-C18:0) + 0.0311453 Phosphatidylethanolamine (dioctadecanoyl, n-C18:0) + 0.0250106 PGP + 0.0311453 Cardiolipin (tetraoctadecanoyl, n-C18:0) + proteinsynth + dnarep + rnatrans => 40 H+ + 40 ADP + 39.9972 Phosphate + Biomass: total + 0.484606 Diphosphate + 0.00280616 5,6-Dimethylbenzimidazole + 0.00280616 Cobinamide + 0.00280616 Apoprotein + 0.0250106 PGPm1 | cytosol | - | - | -
Peptidoglycan subunit synthesis | Undecaprenyl-diphospho-N-acetylmuramoyl-(N-acetylglucosamine)-L-ala-D-glu-meso-2,6-diaminopimeloyl-D-ala-D-ala + PGPm1 <=> Undecaprenyl diphosphate + PGP | cytosol | - | Psychrobacter_cryohalolentis_S24_bc20__testmultiplegenomes.RAST.CDS.2355 or Psychrobacter_cryohalolentis_S24_bc20__testmultiplegenomes.RAST.CDS.1787 | -
ATP L selenomethione S adenosyltransferase | ATP + H2O + Selenomethionine => H+ + Phosphate + Diphosphate + Se-Adenosylselenomethionine | cytosol | 2.5.1.6 | Psychrobacter_cryohalolentis_S24_bc20__testmultiplegenomes.RAST.CDS.925 | -
Undecaprenyl diphospho N acetylmuramoyl N acetylglucosamine | ATP + Ammonium + Undecaprenyl-diphospho-N-acetylmuramoyl-(N-acetylglucosamine)-L-alanyl-D-glutamyl-L-lysyl-D-alanyl-D-alanine => H+ + ADP + Phosphate + Undecaprenyl-diphospho-N-acetylmuramoyl-(N-acetylglucosamine)-L-alanyl-D-glutaminyl-L-lysyl-D-alanyl-D-alanine | cytosol | 6.3.1.2 | Psychrobacter_cryohalolentis_S24_bc20__testmultiplegenomes.RAST.CDS.1565 | -
Undecaprenyl diphospho N acetylmuramoyl N acetylglucosamine | ATP + Ammonium + Undecaprenyl-diphospho-N-acetylmuramoyl-(N-acetylglucosamine)-L-ala-D-glu-meso-2,6-diaminopimeloyl-D-ala-D-ala => H+ + ADP + Phosphate + Undecaprenyl-diphospho-N-acetylmuramoyl-(N-acetylglucosamine)-L-alanyl-D-glutaminyl-meso-2,6-diaminopimeloyl-D-alanyl-D-alanine | cytosol | 6.3.1.2 | Psychrobacter_cryohalolentis_S24_bc20__testmultiplegenomes.RAST.CDS.1565 | -
nitric oxide NADPH2 oxygen oxidoreductase | 2 O2 + NADH + 2 Nitric oxide => H+ + NAD+ + 2 Nitrate | cytosol | 1.14.12.17 | Psychrobacter_cryohalolentis_S24_bc20__testmultiplegenomes.RAST.CDS.785 | -
nitric oxide NADPH2 oxygen oxidoreductase | 2 O2 + NADPH + 2 Nitric oxide => H+ + NADP+ + 2 Nitrate | cytosol | 1.14.12.17 | Psychrobacter_cryohalolentis_S24_bc20__testmultiplegenomes.RAST.CDS.785 | -
R06063 | H2O + 5-Hydroxyisourate => H+ + CO2 + alltn_R | cytosol | - | unknown gene | -
R06064 | H2O + 5-Hydroxyisourate => H+ + CO2 + Allantoin | cytosol | - | unknown gene | -
menaquinone biosynthesis protein related | H+ + 2-Oxoglutarate + Isochorismate => Pyruvate + CO2 + 2-Succinyl-6-hydroxy-2,4-cyclohexadiene-1-carboxylate | cytosol | 2.5.1.64, 4.1.1.71, 4.1.3.- | unknown gene | -
FACOAL140ISO | ATP + CoA + Fatty acid (Iso-C14:0) => Diphosphate + AMP + itdcoa | cytosol | 6.2.1.3 | Psychrobacter_cryohalolentis_S24_bc20__testmultiplegenomes.RAST.CDS.2335 or Psychrobacter_cryohalolentis_S24_bc20__testmultiplegenomes.RAST.CDS.2334 or Psychrobacter_cryohalolentis_S24_bc20__testmultiplegenomes.RAST.CDS.1319 or Psychrobacter_cryohalolentis_S24_bc20__testmultiplegenomes.RAST.CDS.1320 | -
isotetradecanoyl glycerol 3 phosphate O acyltransferase | Glycerol 3-phosphate + itdcoa => CoA + 1itdecg3p | cytosol | 2.3.1.15 | Psychrobacter_cryohalolentis_S24_bc20__testmultiplegenomes.RAST.CDS.151 | -
FACOAL150anteiso | ATP + CoA + Fatty acid (Anteiso-C15:0) => Diphosphate + AMP + aipdcoa | cytosol | 6.2.1.3 | Psychrobacter_cryohalolentis_S24_bc20__testmultiplegenomes.RAST.CDS.1319 or Psychrobacter_cryohalolentis_S24_bc20__testmultiplegenomes.RAST.CDS.2334 or Psychrobacter_cryohalolentis_S24_bc20__testmultiplegenomes.RAST.CDS.2335 or Psychrobacter_cryohalolentis_S24_bc20__testmultiplegenomes.RAST.CDS.1320 | -
anteisopentadecanoyl glycerol 3 phosphate O acyltransferase | Glycerol 3-phosphate + aipdcoa => CoA + 1aipdecg3p | cytosol | 2.3.1.15 | Psychrobacter_cryohalolentis_S24_bc20__testmultiplegenomes.RAST.CDS.151 | -
FACOAL150ISO | ATP + CoA + Fatty acid (Iso-C15:0) => Diphosphate + AMP + ipdcoa | cytosol | 6.2.1.3 | Psychrobacter_cryohalolentis_S24_bc20__testmultiplegenomes.RAST.CDS.2334 or Psychrobacter_cryohalolentis_S24_bc20__testmultiplegenomes.RAST.CDS.2335 or Psychrobacter_cryohalolentis_S24_bc20__testmultiplegenomes.RAST.CDS.1319 or Psychrobacter_cryohalolentis_S24_bc20__testmultiplegenomes.RAST.CDS.1320 | -
isopentadecanoyl glycerol 3 phosphate O acyltransferase | Glycerol 3-phosphate + ipdcoa => CoA + 1ipdecg3p | cytosol | 2.3.1.15 | Psychrobacter_cryohalolentis_S24_bc20__testmultiplegenomes.RAST.CDS.151 | -
FACOAL160ISO | ATP + CoA + Fatty acid (iso-C16:0) => Diphosphate + AMP + ihdcoa | cytosol | 6.2.1.3 | Psychrobacter_cryohalolentis_S24_bc20__testmultiplegenomes.RAST.CDS.1319 or Psychrobacter_cryohalolentis_S24_bc20__testmultiplegenomes.RAST.CDS.2334 or Psychrobacter_cryohalolentis_S24_bc20__testmultiplegenomes.RAST.CDS.2335 or Psychrobacter_cryohalolentis_S24_bc20__testmultiplegenomes.RAST.CDS.1320 | -
isohexadecanoyl glycerol 3 phosphate O acyltransferase | Glycerol 3-phosphate + ihdcoa => CoA + 1ihdecg3p | cytosol | 2.3.1.15 | Psychrobacter_cryohalolentis_S24_bc20__testmultiplegenomes.RAST.CDS.151 | -
FACOAL170anteiso | ATP + CoA + Fatty acid (Anteiso-C17:0) => Diphosphate + AMP + aihpdcoa | cytosol | 6.2.1.3 | Psychrobacter_cryohalolentis_S24_bc20__testmultiplegenomes.RAST.CDS.1320 or Psychrobacter_cryohalolentis_S24_bc20__testmultiplegenomes.RAST.CDS.1319 or Psychrobacter_cryohalolentis_S24_bc20__testmultiplegenomes.RAST.CDS.2335 or Psychrobacter_cryohalolentis_S24_bc20__testmultiplegenomes.RAST.CDS.2334 | -
anteisoheptadecanoyl glycerol 3 phosphate O acyltransferase | Glycerol 3-phosphate + aihpdcoa => CoA + 1aihpdecg3p | cytosol | 2.3.1.15 | Psychrobacter_cryohalolentis_S24_bc20__testmultiplegenomes.RAST.CDS.151 | -
FACOAL170ISO | ATP + CoA + Fatty acid (Iso-C17:0) => Diphosphate + AMP + ihpdcoa | cytosol | 6.2.1.3 | Psychrobacter_cryohalolentis_S24_bc20__testmultiplegenomes.RAST.CDS.1320 or Psychrobacter_cryohalolentis_S24_bc20__testmultiplegenomes.RAST.CDS.1319 or Psychrobacter_cryohalolentis_S24_bc20__testmultiplegenomes.RAST.CDS.2335 or Psychrobacter_cryohalolentis_S24_bc20__testmultiplegenomes.RAST.CDS.2334 | -
isoheptadecanoyl glycerol 3 phosphate O acyltransferase | Glycerol 3-phosphate + ihpdcoa => CoA + 1ihpdecg3p | cytosol | 2.3.1.15 | Psychrobacter_cryohalolentis_S24_bc20__testmultiplegenomes.RAST.CDS.151 | -
2C methyl D erythritol 2 4 cyclodiphosphate dehydratase | H+ + NADH + 2-C-methyl-D-erythritol 2,4-cyclodiphosphate => H2O + NAD+ + 1-hydroxy-2-methyl-2-(E)-butenyl 4-diphosphate | cytosol | - | unknown gene | -
4 methyl 3 hydroxy hexanoyl ACP hydro lyase | 4-methyl-3-hydroxy-hexanoyl-ACP <=> H2O + 4mthex2eACP | cytosol | 4.2.1.0 | Psychrobacter_cryohalolentis_S24_bc20__testmultiplegenomes.RAST.CDS.1849 | -
4 methyl trans hex 2 enoyl ACP NAD plus oxidoreductase A specific | H+ + NADH + 4mthex2eACP => NAD+ + 4mhexACP | cytosol | 1.3.1.0 | Psychrobacter_cryohalolentis_S24_bc20__testmultiplegenomes.RAST.CDS.1550 | -
10 methyl 3 hydroxy dodecanoyl ACP hydro lyase | 10m3hddcaACP <=> H2O + 10mtddec2eACP | cytosol | 4.2.1.0 | Psychrobacter_cryohalolentis_S24_bc20__testmultiplegenomes.RAST.CDS.1849 | -
10 methyl trans dodec 2 enoyl ACP NAD plus oxidoreductase A specific | H+ + NADH + 10mtddec2eACP => NAD+ + 10mddcaACP | cytosol | 1.3.1.0 | Psychrobacter_cryohalolentis_S24_bc20__testmultiplegenomes.RAST.CDS.1550 | -
14 methyl 3 hydroxy hexa decanoyl ACP hydro lyase | 14m3hpalmACP <=> H2O + 14mtpalm2eACP | cytosol | 4.2.1.0 | Psychrobacter_cryohalolentis_S24_bc20__testmultiplegenomes.RAST.CDS.1849 | -
14 methyl trans hexa dec 2 enoyl ACP NAD plus oxidoreductase A specific | H+ + NADH + 14mtpalm2eACP => NAD+ + 14mpalmACP | cytosol | 1.3.1.0 | Psychrobacter_cryohalolentis_S24_bc20__testmultiplegenomes.RAST.CDS.1550 | -
5 methyl 3 hydroxy hexanoyl ACP hydro lyase | 5m3hhexACP <=> H2O + 5mthex2eACP | cytosol | 4.2.1.0 | Psychrobacter_cryohalolentis_S24_bc20__testmultiplegenomes.RAST.CDS.1849 | -
5 methyl trans hex 2 enoyl ACP NAD plus oxidoreductase A specific | H+ + NADH + 5mthex2eACP => NAD+ + 5mhexACP | cytosol | 1.3.1.0 | Psychrobacter_cryohalolentis_S24_bc20__testmultiplegenomes.RAST.CDS.1550 | -
7 methyl 3 hydroxy octanoyl ACP hydro lyase | 7m3hocACP <=> H2O + 7mtoct2eACP | cytosol | 4.2.1.0 | Psychrobacter_cryohalolentis_S24_bc20__testmultiplegenomes.RAST.CDS.1849 | -
7 methyl trans oct 2 enoyl ACP NAD plus oxidoreductase A specific | H+ + NADH + 7mtoct2eACP => NAD+ + 7mocACP | cytosol | 1.3.1.0 | Psychrobacter_cryohalolentis_S24_bc20__testmultiplegenomes.RAST.CDS.1550 | -
11 methyl 3 hydroxy dodecanoyl ACP hydro lyase | 11m3hddcaACP <=> H2O + 11mtddec2eACP | cytosol | 4.2.1.0 | Psychrobacter_cryohalolentis_S24_bc20__testmultiplegenomes.RAST.CDS.1849 | -
11 methyl trans dodec 2 enoyl ACP NAD plus oxidoreductase A specific | H+ + NADH + 11mtddec2eACP => NAD+ + 11mddcaACP | cytosol | 1.3.1.0 | Psychrobacter_cryohalolentis_S24_bc20__testmultiplegenomes.RAST.CDS.1550 | -
15 methyl 3 hydroxy hexa decanoyl ACP hydro lyase | 15m3hpalmACP <=> H2O + 15mtpalm2eACP | cytosol | 4.2.1.0 | Psychrobacter_cryohalolentis_S24_bc20__testmultiplegenomes.RAST.CDS.1849 | -
15 methyl trans hexa dec 2 enoyl ACP NAD plus oxidoreductase A specific | H+ + NADH + 15mtpalm2eACP => NAD+ + 15mpalmACP | cytosol | 1.3.1.0 | Psychrobacter_cryohalolentis_S24_bc20__testmultiplegenomes.RAST.CDS.1550 | -
6 methyl trans oct 2 enoyl ACP NAD plus oxidoreductase A specific | H+ + NADH + 6mtoct2eACP => NAD+ + 6mocACP | cytosol | 1.3.1.0 | Psychrobacter_cryohalolentis_S24_bc20__testmultiplegenomes.RAST.CDS.1550 | -
8 methyl trans dec 2 enoyl ACP NAD plus oxidoreductase A specific | H+ + NADH + 8mtdec2eACP => NAD+ + 8mdcaACP | cytosol | 1.3.1.0 | Psychrobacter_cryohalolentis_S24_bc20__testmultiplegenomes.RAST.CDS.1550 | -
12 methyl trans tetra dec 2 enoyl ACP NAD plus oxidoreductase A specific | H+ + NADH + 12mtmrs2eACP => NAD+ + 12mmyrsACP | cytosol | 1.3.1.0 | Psychrobacter_cryohalolentis_S24_bc20__testmultiplegenomes.RAST.CDS.1550 | -
9 methyl trans dec 2 enoyl ACP NAD plus oxidoreductase A specific | H+ + NADH + 9mtdec2eACP => NAD+ + 9mdcaACP | cytosol | 1.3.1.0 | Psychrobacter_cryohalolentis_S24_bc20__testmultiplegenomes.RAST.CDS.1550 | -
13 methyl trans tetra dec 2 enoyl ACP NAD plus oxidoreductase A specific | H+ + NADH + 13mtmrs2eACP => NAD+ + 13mmyrsACP | cytosol | 1.3.1.0 | Psychrobacter_cryohalolentis_S24_bc20__testmultiplegenomes.RAST.CDS.1550 | -
4 methyl trans pent 2 enoyl ACP NAD plus oxidoreductase A specific | H+ + NADH + 4mtpent2eACP => NAD+ + 4mpentACP | cytosol | 1.3.1.0 | Psychrobacter_cryohalolentis_S24_bc20__testmultiplegenomes.RAST.CDS.1550 | -
6 methyl trans hept 2 enoyl ACP NAD plus oxidoreductase A specific | H+ + NADH + 6mthept2eACP => NAD+ + 6mheptACP | cytosol | 1.3.1.0 | Psychrobacter_cryohalolentis_S24_bc20__testmultiplegenomes.RAST.CDS.1550 | -
8 methyl trans non 2 enoyl ACP NAD plus oxidoreductase A specific | H+ + NADH + 8mtnon2eACP => NAD+ + 8mnonACP | cytosol | 1.3.1.0 | Psychrobacter_cryohalolentis_S24_bc20__testmultiplegenomes.RAST.CDS.1550 | -
10 methyl trans undec 2 enoyl ACP NAD plus oxidoreductase A specific | H+ + NADH + 10mtundec2eACP => NAD+ + 10mundecACP | cytosol | 1.3.1.0 | Psychrobacter_cryohalolentis_S24_bc20__testmultiplegenomes.RAST.CDS.1550 | -
12 methyl trans tridec 2 enoyl ACP NAD plus oxidoreductase A specific | H+ + NADH + 12mttritec2eACP => NAD+ + 12mtridecACP | cytosol | 1.3.1.0 | Psychrobacter_cryohalolentis_S24_bc20__testmultiplegenomes.RAST.CDS.1550 | -
14 methyl trans pentadec 2 enoyl ACP NAD plus oxidoreductase A specific | H+ + NADH + 14mtpentdec2eACP => NAD+ + 14mpentdecACP | cytosol | 1.3.1.0 | Psychrobacter_cryohalolentis_S24_bc20__testmultiplegenomes.RAST.CDS.1550 | -
Acyl carrier protein acetyltransferase | CoA + Myristoyl-ACP (n-C14:0ACP) <=> Tetradecanoyl-CoA (n-C14:0CoA) + ACP | cytosol | - | Psychrobacter_cryohalolentis_S24_bc20__testmultiplegenomes.RAST.CDS.581 | -
stearyl ACP acyl carrier protein transferase | H+ + CoA + Octadecanoyl-ACP (n-C18:0ACP) <=> ACP + Stearoyl-CoA (n-C18:0CoA) | cytosol | 2.3.1.3 | Psychrobacter_cryohalolentis_S24_bc20__testmultiplegenomes.RAST.CDS.581 | -
acyl acyl carrier protein synthetase n C14 1 | ATP + ACP + Tetradecenoate (n-C14:1) => 2 H+ + Diphosphate + AMP + Cis-tetradec-7-enoyl-[acyl-carrier protein] (n-C14:1) | cytosol | 6.2.1.20 | Psychrobacter_cryohalolentis_S24_bc20__testmultiplegenomes.RAST.CDS.583 | -
glycerol 3 phosphate acyltransferase C14 1 | 2 H+ + Glycerol 3-phosphate + Cis-tetradec-7-enoyl-[acyl-carrier protein] (n-C14:1) => ACP + 1-tetradec-7-enoyl-sn-glycerol 3-phosphate | cytosol | 2.3.1.15 | Psychrobacter_cryohalolentis_S24_bc20__testmultiplegenomes.RAST.CDS.151 or Psychrobacter_cryohalolentis_S24_bc20__testmultiplegenomes.RAST.CDS.583 | -
Lysophospholipase L1 2 acylglycerophosphotidate n C14 1 periplasm | H2O + 1-tetradec-7-enoyl-sn-glycerol 3-phosphate => 2 H+ + Glycerol 3-phosphate + Tetradecenoate (n-C14:1) | cytosol | 3.1.1.5 | Psychrobacter_cryohalolentis_S24_bc20__testmultiplegenomes.RAST.CDS.796 | -
glycerol 3 phosphate acyltransferase C12 0 | Glycerol 3-phosphate + Dodecanoyl-ACP (n-C12:0ACP) => ACP + 1-dodecanoyl-sn-glycerol 3-phosphate | cytosol | 2.3.1.15 | Psychrobacter_cryohalolentis_S24_bc20__testmultiplegenomes.RAST.CDS.151 or Psychrobacter_cryohalolentis_S24_bc20__testmultiplegenomes.RAST.CDS.583 | -
Lysophospholipase L1 2 acylglycerophosphotidate n C12 0 periplasm | H2O + 1-dodecanoyl-sn-glycerol 3-phosphate <=> H+ + Glycerol 3-phosphate + Dodecanoate (n-C12:0) | cytosol | 3.1.1.5 | Psychrobacter_cryohalolentis_S24_bc20__testmultiplegenomes.RAST.CDS.796 | -
laurate acyl carrier protein ligase | ATP + ACP + Dodecanoate (n-C12:0) => H+ + Diphosphate + AMP + Dodecanoyl-ACP (n-C12:0ACP) | cytosol | 6.2.1.20 | Psychrobacter_cryohalolentis_S24_bc20__testmultiplegenomes.RAST.CDS.583 | -
Lysophospholipase L1 2 acylglycerophosphoethanolamine n C12 0 periplasm | H2O + 1-Acyl-sn-glycero-3-phosphoethanolamine (n-C12:0) <=> H+ + Sn-Glycero-3-phosphoethanolamine + Dodecanoate (n-C12:0) | cytosol | 3.1.1.5 | Psychrobacter_cryohalolentis_S24_bc20__testmultiplegenomes.RAST.CDS.796 | -
Lysophospholipase L1 2 acylglycerophosphoglycerol n C12 0 periplasm | H2O + 1-Acyl-sn-glycero-3-phosphoglycerol (n-C12:0) <=> H+ + Dodecanoate (n-C12:0) + Glycerophosphoglycerol | cytosol | 3.1.1.5 | Psychrobacter_cryohalolentis_S24_bc20__testmultiplegenomes.RAST.CDS.796 | -
Lysophospholipase L2 2 acylglycerophosphotidate n C12 0 | H2O + 2-dodecanoyl-sn-glycerol 3-phosphate <=> 2 H+ + Glycerol 3-phosphate + Dodecanoate (n-C12:0) | cytosol | 3.1.1.5 | Psychrobacter_cryohalolentis_S24_bc20__testmultiplegenomes.RAST.CDS.796 | -
Lysophospholipase L2 2 acylglycerophosphoethanolamine n C12 0 | H2O + 2-Acyl-sn-glycero-3-phosphoethanolamine (n-C12:0) <=> H+ + Sn-Glycero-3-phosphoethanolamine + Dodecanoate (n-C12:0) | cytosol | 3.1.1.5 | Psychrobacter_cryohalolentis_S24_bc20__testmultiplegenomes.RAST.CDS.796 | -
Lysophospholipase L2 2 acylglycerophosphoglycerol n C12 0 | H2O + 2-Acyl-sn-glycero-3-phosphoglycerol (n-C12:0) <=> H+ + Dodecanoate (n-C12:0) + Glycerophosphoglycerol | cytosol | 3.1.1.5 | Psychrobacter_cryohalolentis_S24_bc20__testmultiplegenomes.RAST.CDS.796 | -
Glycerophosphodiester phosphodiesterase | H2O + Glycerophosphoglycerol => H+ + Glycerol 3-phosphate + Glycerol | cytosol | 3.1.4.46 | Psychrobacter_cryohalolentis_S24_bc20__testmultiplegenomes.RAST.CDS.1774 or Psychrobacter_cryohalolentis_S24_bc20__testmultiplegenomes.RAST.CDS.1117 | -
glycerol 3 phosphate acyltransferase C14 0 | Glycerol 3-phosphate + Myristoyl-ACP (n-C14:0ACP) => ACP + 1-tetradecanoyl-sn-glycerol 3-phosphate | cytosol | 2.3.1.15 | Psychrobacter_cryohalolentis_S24_bc20__testmultiplegenomes.RAST.CDS.151 | -
1 tetradecanoyl sn glycerol 3 phosphate O acyltransferase n C14 0 | H+ + Myristoyl-ACP (n-C14:0ACP) + 1-tetradecanoyl-sn-glycerol 3-phosphate => ACP + 1,2-ditetradecanoyl-sn-glycerol 3-phosphate | cytosol | 2.3.1.51 | Psychrobacter_cryohalolentis_S24_bc20__testmultiplegenomes.RAST.CDS.435 | -
acyl acyl carrier protein synthetase n C16 1 | ATP + ACP + Hexadecenoate (n-C16:1) => 2 H+ + Diphosphate + AMP + Cis-hexadec-9-enoyl-[acyl-carrier protein] (n-C16:1) | cytosol | 6.2.1.20 | Psychrobacter_cryohalolentis_S24_bc20__testmultiplegenomes.RAST.CDS.583 | -
glycerol 3 phosphate acyltransferase C16 1 | 2 H+ + Glycerol 3-phosphate + Cis-hexadec-9-enoyl-[acyl-carrier protein] (n-C16:1) => ACP + 1-hexadec-9-enoyl-sn-glycerol 3-phosphate | cytosol | 2.3.1.15 | Psychrobacter_cryohalolentis_S24_bc20__testmultiplegenomes.RAST.CDS.151 | -
Lysophospholipase L1 2 acylglycerophosphotidate n C16 1 periplasm | H2O + 1-hexadec-9-enoyl-sn-glycerol 3-phosphate <=> 2 H+ + Glycerol 3-phosphate + Hexadecenoate (n-C16:1) | cytosol | 3.1.1.5 | Psychrobacter_cryohalolentis_S24_bc20__testmultiplegenomes.RAST.CDS.796 | -
glycerol 3 phosphate acyltransferase C16 0 | 2 H+ + Glycerol 3-phosphate + Palmitoyl-ACP (n-C16:0ACP) => ACP + 1-hexadecanoyl-sn-glycerol 3-phosphate | cytosol | 2.3.1.15 | Psychrobacter_cryohalolentis_S24_bc20__testmultiplegenomes.RAST.CDS.151 or Psychrobacter_cryohalolentis_S24_bc20__testmultiplegenomes.RAST.CDS.583 | -
Lysophospholipase L1 2 acylglycerophosphotidate n C16 0 periplasm | H2O + 1-hexadecanoyl-sn-glycerol 3-phosphate <=> 2 H+ + Glycerol 3-phosphate + Hexadecanoate (n-C16:0) | cytosol | 3.1.1.5 | Psychrobacter_cryohalolentis_S24_bc20__testmultiplegenomes.RAST.CDS.796 | -
glycerol 3 phosphate acyltransferase C18 0 | H+ + Glycerol 3-phosphate + Octadecanoyl-ACP (n-C18:0ACP) => ACP + 1-octadecanoyl-sn-glycerol 3-phosphate | cytosol | 2.3.1.15 | Psychrobacter_cryohalolentis_S24_bc20__testmultiplegenomes.RAST.CDS.151 | -
Lysophospholipase L1 2 acylglycerophosphotidate n C18 0 periplasm | H2O + 1-octadecanoyl-sn-glycerol 3-phosphate <=> H+ + Glycerol 3-phosphate + Octadecanoate (n-C18:0) | cytosol | 3.1.1.5 | Psychrobacter_cryohalolentis_S24_bc20__testmultiplegenomes.RAST.CDS.796 | -
glycerol 3 phosphate acyltransferase C18 1 | 2 H+ + Glycerol 3-phosphate + Cis-octadec-11-enoyl-[acyl-carrier protein] (n-C18:1) => ACP + 1-octadec-11-enoyl-sn-glycerol 3-phosphate | cytosol | 2.3.1.15 | Psychrobacter_cryohalolentis_S24_bc20__testmultiplegenomes.RAST.CDS.151 | -
1 octadec 7 enoyl sn glycerol 3 phosphate O acyltransferase n C18 1 | H+ + 1-octadec-11-enoyl-sn-glycerol 3-phosphate + Cis-octadec-11-enoyl-[acyl-carrier protein] (n-C18:1) => ACP + 1,2-dioctadec-11-enoyl-sn-glycerol 3-phosphate | cytosol | 2.3.1.51 | Psychrobacter_cryohalolentis_S24_bc20__testmultiplegenomes.RAST.CDS.435 | -
diacylglycerol kinase n C18 1 | ATP + 1,2-Diacyl-sn-glycerol (dioctadec-11-enoyl, n-C18:1) <=> ADP + 1,2-dioctadec-11-enoyl-sn-glycerol 3-phosphate | cytosol | 2.7.1.107 | Psychrobacter_cryohalolentis_S24_bc20__testmultiplegenomes.RAST.CDS.1368 | -
CDP diacylglycerol synthetase n C18 1 | CTP + 1,2-dioctadec-11-enoyl-sn-glycerol 3-phosphate => H+ + Diphosphate + CDP-1,2-dioctadec-11-enoylglycerol | cytosol | 2.7.7.41 | Psychrobacter_cryohalolentis_S24_bc20__testmultiplegenomes.RAST.CDS.1854 | -
Phosphatidylglycerol synthase n C18 1 | Glycerol 3-phosphate + CDP-1,2-dioctadec-11-enoylglycerol <=> CMP + Phosphatidylglycerophosphate (dioctadec-11-enoyl, n-C18:1) | cytosol | 2.7.8.5 | Psychrobacter_cryohalolentis_S24_bc20__testmultiplegenomes.RAST.CDS.229 | -
phosphatidylglycerol phosphate phosphatase periplasm n C18 1 | H2O + Phosphatidylglycerophosphate (dioctadec-11-enoyl, n-C18:1) => H+ + Phosphate + Phosphatidylglycerol (dioctadec-11-enoyl, n-C18:1) | cytosol | 3.1.3.27 | Psychrobacter_cryohalolentis_S24_bc20__testmultiplegenomes.RAST.CDS.2575 | -
Phosphatidylserine syntase n C18 1 | L-Serine + CDP-1,2-dioctadec-11-enoylglycerol => 2 H+ + CMP + Phosphatidylserine (dioctadec-11-enoyl, n-C18:1) | cytosol | 2.7.8.8 | Psychrobacter_cryohalolentis_S24_bc20__testmultiplegenomes.RAST.CDS.619 | -
Phosphatidylserine decarboxylase n C18 1 | 2 H+ + Phosphatidylserine (dioctadec-11-enoyl, n-C18:1) => CO2 + Phosphatidylethanolamine (dioctadec-11-enoyl, n-C18:1) | cytosol | 4.1.1.65 | Psychrobacter_cryohalolentis_S24_bc20__testmultiplegenomes.RAST.CDS.2401 | -
Lysophospholipase L1 2 acylglycerophosphotidate n C18 1 periplasm | H2O + 1-octadec-11-enoyl-sn-glycerol 3-phosphate <=> 2 H+ + Glycerol 3-phosphate + Octadecenoate (n-C18:1) | cytosol | 3.1.1.5 | Psychrobacter_cryohalolentis_S24_bc20__testmultiplegenomes.RAST.CDS.796 | -
glycerol 3 phosphate dehydrogenase menaquinone 8 | Glycerol 3-phosphate + Menaquinone 8 => Dihydroxyacetone phosphate + Menaquinol 8 | cytosol | 1.1.99.5 | Psychrobacter_cryohalolentis_S24_bc20__testmultiplegenomes.RAST.CDS.14 | -
Glycerone phosphate phosphohydrolase | H2O + Dihydroxyacetone phosphate => Phosphate + Dihydroxyacetone | cytosol | 3.1.3.1, 3.1.3.2 | Psychrobacter_cryohalolentis_S24_bc20__testmultiplegenomes.RAST.CDS.2629 | -
fumarate reductase | Fumarate + Menaquinol 8 <=> Succinate + Menaquinone 8 | cytosol | 1.3.99.1 | Psychrobacter_cryohalolentis_S24_bc20__testmultiplegenomes.RAST.CDS.112 and Psychrobacter_cryohalolentis_S24_bc20__testmultiplegenomes.RAST.CDS.113 | -
dihydroorotic acid menaquinone 8 | dhor_S + Menaquinone 8 => Orotate + Menaquinol 8 | cytosol | 1.3.3.1 | Psychrobacter_cryohalolentis_S24_bc20__testmultiplegenomes.RAST.CDS.1220 | -
Glycolate oxidase | Glycolate + Menaquinone 8 => Glyoxylate + Menaquinol 8 | cytosol | - | Psychrobacter_cryohalolentis_S24_bc20__testmultiplegenomes.RAST.CDS.2049 and Psychrobacter_cryohalolentis_S24_bc20__testmultiplegenomes.RAST.CDS.2048 and Psychrobacter_cryohalolentis_S24_bc20__testmultiplegenomes.RAST.CDS.2050 | -
aldehyde dehydrogenase glyoxylate NAD | H2O + NAD+ + Glyoxylate <=> 2 H+ + NADH + Oxalate | cytosol | - | Psychrobacter_cryohalolentis_S24_bc20__testmultiplegenomes.RAST.CDS.1997 or Psychrobacter_cryohalolentis_S24_bc20__testmultiplegenomes.RAST.CDS.1132 or Psychrobacter_cryohalolentis_S24_bc20__testmultiplegenomes.RAST.CDS.1202 | -
RXN 13329c | Ammonium + Glyoxylate => H2O + imogly | cytosol | - | unknown gene | -
L Lactate dehydrogenase menaquinone | L-Lactate + Menaquinone 8 => Pyruvate + Menaquinol 8 | cytosol | 1.1.2.3 | Psychrobacter_cryohalolentis_S24_bc20__testmultiplegenomes.RAST.CDS.2052 | -
fumarate reductase | Fumarate + 2-Demethylmenaquinol 8 <=> Succinate + 2-Demethylmenaquinone 8 | cytosol | 1.3.99.1 | Psychrobacter_cryohalolentis_S24_bc20__testmultiplegenomes.RAST.CDS.112 and Psychrobacter_cryohalolentis_S24_bc20__testmultiplegenomes.RAST.CDS.113 | -
Glycolate oxidase | Glycolate + 2-Demethylmenaquinone 8 => Glyoxylate + 2-Demethylmenaquinol 8 | cytosol | - | Psychrobacter_cryohalolentis_S24_bc20__testmultiplegenomes.RAST.CDS.2050 and Psychrobacter_cryohalolentis_S24_bc20__testmultiplegenomes.RAST.CDS.2048 and Psychrobacter_cryohalolentis_S24_bc20__testmultiplegenomes.RAST.CDS.2049 | -
S adenosylmethione 2 demethylmenaquinone methyltransferase | S-Adenosyl-L-methionine + 2-Demethylmenaquinone 8 => H+ + S-Adenosyl-L-homocysteine + Menaquinone 8 | cytosol | - | unknown gene | -
Glycerophosphodiester phosphodiesterase Glycerophosphoserine | H2O + Glycerophosphoserine <=> H+ + L-Serine + Glycerol 3-phosphate | cytosol | 3.1.4.46 | Psychrobacter_cryohalolentis_S24_bc20__testmultiplegenomes.RAST.CDS.1117 or Psychrobacter_cryohalolentis_S24_bc20__testmultiplegenomes.RAST.CDS.1774 | -
Lysophospholipase L1 2 acylglycerophosphotidate n C14 0 periplasm | H2O + 1-tetradecanoyl-sn-glycerol 3-phosphate <=> H+ + Glycerol 3-phosphate + Tetradecanoate (n-C14:0) | cytosol | 3.1.1.5 | Psychrobacter_cryohalolentis_S24_bc20__testmultiplegenomes.RAST.CDS.796 | -
Lysophospholipase L2 2 acylglycerophosphotidate n C14 0 | H2O + 2-tetradecanoyl-sn-glycerol 3-phosphate <=> 2 H+ + Glycerol 3-phosphate + Tetradecanoate (n-C14:0) | cytosol | 3.1.1.5 | Psychrobacter_cryohalolentis_S24_bc20__testmultiplegenomes.RAST.CDS.796 | -